Organism: Homo sapiens
Category: Metabolic

Steps
1. NADH + Dihydroxyacetone phosphate + Hydrogen Ion => NAD + Glycerol 3-phosphate; catalyst: Glycerol-3-phosphate dehydrogenase [NAD(+)], cytoplasmic (GPD1)
2. Isoeicosanoyl-CoA + Glycerol 3-phosphate => Coenzyme A + LPA(i-20:0/0:0); catalyst: Glycerol-3-phosphate acyltransferase 1, mitochondrial (GPAM)
3. LPA(i-20:0/0:0) + Isopentadecanoyl-CoA => Coenzyme A + PA(i-20:0/i-15:0); catalyst: 1-acyl-sn-glycerol-3-phosphate acyltransferase alpha (AGPAT1)
4. Water + PA(i-20:0/i-15:0) => DG(i-20:0/i-15:0/0:0) + Phosphate; catalyst: Phosphatidate phosphatase LPIN1 (LPIN1)
5. DG(i-20:0/i-15:0/0:0) + Eicosanoyl-CoA => Coenzyme A + TG(i-20:0/i-15:0/20:0); catalyst: Diacylglycerol O-acyltransferase 1 (DGAT1)

Linked pathways
Glycolysis via Dihydroxyacetone phosphate

Proteins
Glycerol-3-phosphate acyltransferase 1, mitochondrial (GPAM, Q9HCL2); Glycerol-3-phosphate dehydrogenase [NAD(+)], cytoplasmic (GPD1, P21695); 1-acyl-sn-glycerol-3-phosphate acyltransferase alpha (AGPAT1, Q99943); Diacylglycerol O-acyltransferase 1 (DGAT1, O75907); Phosphatidate phosphatase LPIN1 (LPIN1, Q14693)

Metabolites
Coenzyme A; DG(i-20:0/i-15:0/0:0); Dihydroxyacetone phosphate; Eicosanoyl-CoA; Glycerol 3-phosphate; Hydrogen Ion; Isoeicosanoyl-CoA; Isopentadecanoyl-CoA; LPA(i-20:0/0:0); NAD; NADH; PA(i-20:0/i-15:0); Phosphate; TG(i-20:0/i-15:0/20:0); Water

Description
A triglyceride (TG, triacylglycerol, TAG, or triacylglyceride) is an ester derived from glycerol and three fatty acids. Triglycerides are the main constituents of body fat in humans and other animals, as well as vegetable fat. They are also present in the blood to enable the bidirectional transference of adipose fat and blood glucose from the liver, and are a major component of human skin oils. (Wikipedia) De novo biosynthesis of triglycerides is also known as the phosphatidic acid pathway, and it is mainly associated with the liver and adipose tissue. All membrane-localized enzymes are coloured dark green in the image. First, dihydroxyacetone phosphate (or glycerone phosphate) from glycolysis is used by the cytosolic enzyme glycerol-3-phosphate dehydrogenase [NAD(+)] to synthesize sn-glycerol 3-phosphate. Second, the mitochondrial outer membrane enzyme glycerol-3-phosphate acyltransferase esterifies an acyl-group to the sn-1 position of sn-glycerol 3-phosphate to form 1-acyl-sn-glycerol 3-phosphate (lysophosphatidic acid or LPA). The next three steps are localized to the endoplasmic reticulum membrane. The enzyme 1-acyl-sn-glycerol-3-phosphate acyltransferase converts LPA into phosphatidic acid (1,2-diacyl-sn-glycerol 3-phosphate) by esterifying an acyl-group to the sn-2 position of the glycerol backbone. Next, magnesium-dependent phosphatidate phosphatase catalyzes the conversion of phosphatidic acid into diacylglycerol. Last, the enzyme diacylglycerol O-acyltransferase synthesizes triacylglycerol from diacylglycerol and a fatty acyl-CoA.

References
PMID 18238778, PMID 21873652, PMID 16214399, PMID 8944226, PMID 24549054, PMID 7772607, PMID 14702039, PMID 17974005

Pathway: De Novo Triacylglycerol Biosynthesis TG(i-20:0/i-15:0/20:0) (SMP0040455, PW041359)